Pathway: Cobalamin transport and metabolism - Paenibacillus sp. URB8-2
KEGG pathway paub04980
Organism: Paenibacillus sp. URB8-2 (Prokaryotes > Bacteria > Bacilli > Paenibacillus)
The steps and any description are KEGG's general ones. This genome's genes are matched to them by orthology.
Only part of this genome's gene assignments is listed here.
Class: Organismal Systems > Digestive system

## Interactions and regulation (reference wiring, genes placed by orthology)
Key: -> activation, -| inhibition, => induced expression, =| repressed expression, --- binding, -+- dissociation, ..> indirect effect, -/- lost interaction, ... state change.
PUR_17920 [MMAB] -> Cob(II)alamin (binding/association)

## Genes
PUR_29510: 5-methyltetrahydrofolate--homocysteine methyltransferase [K00548; EC 2.1.1.13]
PUR_17920: cob(I)alamin adenosyltransferase [K00798; EC 2.5.1.17]
